AGORA2 Staphylococcus aureus subsp aureus 21178: Urea cycle
Organism: Staphylococcus aureus subsp aureus 21178
6 reactions and 7 genes.

reaction | equation | compartment | EC | gene rule | PMID
ACGS: N-acetylglutamate synthase | Acetyl-CoA + L-glutamate => N-acetyl-L-glutamate(2-) + CoA + H+ | cytosol | 2.3.1.1 | 904724.3.2248_19_1.peg or 904724.3.2248_19_1.peg | -
ACODAr: Acetylornithine deacetylase, reversible | N(2)-acetyl-L-ornithine + H2O <=> Acetate + Ornithine | cytosol | 3.5.1.14, 3.5.1.16 | 904724.3.2246.peg or 904724.3.707.peg | -
OCBT: ornithine carbamoyltransferase | Carbamoyl phosphate + Ornithine <=> L-citrulline + H+ + phosphate | cytosol | 2.1.3.3 | 904724.3.1499_21.peg or 904724.3.2142_21.peg | -
AGPR: N-acetyl-g-glutamyl-phosphate reductase | 2-acetamido-5-oxopentanoate + NADP+ + phosphate <=> N-acetyl-L-gamma-glutamyl phosphate(3-) + H+ + NADPH | cytosol | 1.2.1.38 | 904724.3.2249.peg | -
ARGN: Arginase | L-arginine + H2O => Ornithine + Urea | cytosol | 3.5.3.1 | SA21178_RS07245 | -
SPMS: Spermidine Synthase | S-Adenosylmethioninamine + Putrescine => 5-Methylthioadenosine + H+ + Spermidine | cytosol | 2.5.1.16 | - | -